iPau21_Payne2021 (morganskim2/GEMCM_2026): Glycine, serine and threonine metabolism
Organism: Pseudomonas aeruginosa UCBPP-PA14
21 reactions and 60 genes.

- FAD + Choline <=> Betaine aldehyde + FADH2 in the default. choline dehydrogenase (FAD-dependent) (EC 1.1.99.1), encoded by betA or PA14_04780 or PA14_16390 or PA14_10850 or PA14_37100. *ASB 03/27/14 - tentative subsystem assignment
- H2O + NAD + Betaine aldehyde => NADH + 2 H+ + BET in the default. Betaine-aldehyde dehydrogenase (EC 1.2.1.8), encoded by styD or aldH or pcd or aldH or betB or aldH or exaC or PA14_11810 or pchA or gbsA.
- Homocysteine + BET => L-Methionine + Dimethylglycine in the default. BHMT (EC 2.1.1.5), encoded by PA14_71420 and PA14_71410 and gbt. LJD 2/3/20 - Updated reaction GPR based on literature evidence. Two genes both found to be required for growth on BET but not on DMG. Kept PA14_24290 from past update
- NAD + 3-Phosphoglycerate <=> NADH + H+ + 3-Phosphonooxypyruvate in the default. Phosphoglycerate dehydrogenase (EC 1.1.1.95), encoded by serA. *JCT Gene PA0316 added to the reaction
- 2-Oxoglutarate + phosphoserine <=> L-Glutamate + 3-Phosphonooxypyruvate in the default. Phosphoserine transaminase (EC 2.6.1.52), encoded by serC. *JCT Gene PA3167 added to the reaction
- L-Glutamate + L-Aspartate4-semialdehyde <=> 2-Oxoglutarate + L-2,4-Diaminobutyrate in the default. DABAAT (EC 2.6.1.-, 2.6.1.76), encoded by pvdH or PA14_35890. *JAB 12/04/14 - added PA14 specific duplicate gene
- NAD + Glycerate <=> NADH + H+ + Hydroxypyruvate in the default. Hydroxypyruvate reductase (NADH) (EC 1.1.1.26, 1.1.1.29, 1.1.1.81), encoded by hprA.
- H2O + O2 + Sarcosine => H2O2 + Glycine + Formaldehyde in the default. Sarcosine oxidase (EC 1.5.3.1), encoded by soxA and soxB and soxD and soxG.
- H2O + O2 + Glycine => NH3 + H2O2 + Glyoxalate in the default. Glycine oxidase (EC 1.4.3.19, 1.4.3.3), encoded by PA14_47850 or PA14_44210 or PA14_67970 or ordL or PA14_06960 or PA14_45170 or PA14_39720 or PA14_19400 or PA14_70100 or PA14_60270 or PA14_51040 or PA14_44260 or PA14_19770 or PA14_14010 or hcnC.
- CoA + L-Threonine <=> Acetyl-CoA + Glycine + H2 in the default. Threonine dehydrogenase, encoded by ydjL or fdhA or PA14_36660 or adh. *JAB 12/04/14 - curated PA14 gprs (removed two PAO1 genes with no equivalent matches)
- Glycine + H+ + Lipoylprotein <=> CO2 + S-Aminomethyldihydrolipoylprotein in the default. Glycine-cleavage complex (EC 1.4.4.2), encoded by gcvP2 or gcvP1. *JAB 07/16/14 - corrected subsystem assignment ;PY 06/11/14 Changed rightarrow to leqrightarrow * JCT 04/24/14 - added to replace the glycine cleavage system (rxn00908)
- Tetrahydrofolate + S-Aminomethyldihydrolipoylprotein <=> NH3 + 5-10-Methylenetetrahydrofolate + Dihydrolipolprotein in the default. aminomethyltransferase (EC 2.1.2.10), encoded by gcvT2 or gcvT1. *JAB 07/16/14 - corrected subsystem assignment ;PY 06/11/14 Changed rightarrow to leqrightarrow * JCT 04/24/14 - added to replace the glycine cleavage system (rxn00908)
- H2O + Glycine + 5-10-Methylenetetrahydrofolate <=> L-Serine + Tetrahydrofolate in the default. Glycine hydroxymethyltransferase, reversible (EC 2.1.2.1), encoded by glyA1 or glyA2 or glyA.
- L-Serine <=> NH3 + Pyruvate in the default. L-serine ammonia-lyase (EC 4.2.1.13, 4.3.1.15, 4.3.1.17, 4.3.1.19), encoded by sdaA or sdaB. *JAB 01/18/14 - changed to reversible on comparison with J2315 model for peptidoglycan synthesis
- L-Serine + CDP-diacylglycerol => CMP + H+ + ps_BS in the default. CDPdiacylglycerol-serine O-phosphatidyltransferase reversible, encoded by pssA. *ASB 03/27/14 - tentative subsystem assignment
- ATP + L-Homoserine <=> ADP + O-Phospho-L-homoserine in the default. Homoserine kinase (EC 2.7.1.39), encoded by thrB or thrH.
- H2O + O-Phospho-L-homoserine => Phosphate + H+ + L-Threonine in the default. Threonine synthase (EC 4.2.3.1, 4.2.99.2), encoded by thrC.
- NAD + L-Threonine <=> NADH + H+ + L-2-Amino-acetoacetate in the default. L-threonine dehydrogenase (EC 1.1.1.103), no gene assigned.
- L-Threonine => Glycine + Acetaldehyde in the default. THRA (EC 4.1.2.5), encoded by PA14_52610 or ltaA. No major changes
- D-Serine => NH3 + Pyruvate in the default. D-serine deaminase (EC 4.3.1.18), encoded by dsdA. LJD 2/4/20 - Single carbon source utilization is incorrect due to regulation. Pseudomonas can convert D-serine to pyruvate, but presence of serine does not trigger expression of the gene to do so.
- H2O + phosphoserine => Phosphate + L-Serine + H+ in the default. Phosphoserine phosphatase (L-serine) (EC 3.1.3.3), no gene assigned.

Genes: styD, aldH, pcd, betB, exaC, PA14_11810, pchA, gbsA, betA, PA14_04780, PA14_16390, PA14_10850, PA14_37100, serA, hprA, PA14_47850, PA14_44210, PA14_67970, ordL, PA14_06960, PA14_45170, PA14_39720, PA14_19400, PA14_70100, PA14_60270, PA14_51040, PA14_44260, PA14_19770, PA14_14010, hcnC, ydjL, fdhA, PA14_36660, adh, gcvT2, gcvT1, sdaA, sdaB, gcvP2, gcvP1, glyA1, glyA2, glyA, soxA, soxB, soxD, soxG, thrB, thrH, PA14_52610, ltaA, pvdH, PA14_35890, PA14_71420, PA14_71410, gbt, serC, dsdA, thrC, pssA